One subsystem of bin28.fa_assembly.RAST.mdl (vicru93/Community-scale-metabolic-modelling-in-AD), a genome-scale metabolic model of an organism or community that the file does not name: 9 reactions and 2 genes.
The model file names no subsystems; reactions are grouped by the subsystem or pathway that their identifiers have in BiGG, VMH, KEGG or MetaCyc, so a group may be only a fragment of its pathway.

1. Hexanoyl-CoA:acetyl-CoA C-acyltransferase, EC 2.3.1.16
   CoA + 3-Oxooctanoyl-CoA => Acetyl-CoA + Hexanoyl-CoA  (cytosol)
   Genes: bin28.fa_assembly.RAST.CDS.1043 and bin28.fa_assembly.RAST.CDS.469

2. butanoyl-CoA:acetyl-CoA C-butanoyltransferase, EC 2.3.1.16, 2.3.1.9
   Acetyl-CoA + Butyryl-CoA <=> CoA + 3-Oxohexanoyl-CoA  (cytosol)
   Genes: (bin28.fa_assembly.RAST.CDS.1043 and bin28.fa_assembly.RAST.CDS.469) or (bin28.fa_assembly.RAST.CDS.1043 and bin28.fa_assembly.RAST.CDS.469)

3. b-ketoacyl synthetase (palmitate, n-C16:0)
   14 NADPH + Acetyl-CoA + 20 H+ + 7 Malonyl-CoA => 6 H2O + 14 NADP + 8 CoA + 7 CO2 + Palmitate  (cytosol)

4. Octanoyl-CoA:acetyl-CoA C-acyltransferase, EC 2.3.1.16
   CoA + 3-Oxodecanoyl-CoA => Acetyl-CoA + Octanoyl-CoA  (cytosol)
   Genes: bin28.fa_assembly.RAST.CDS.1043 and bin28.fa_assembly.RAST.CDS.469

5. Decanoyl-CoA:acetyl-CoA C-acyltransferase, EC 2.3.1.16
   CoA + 3-Oxododecanoyl-CoA => Acetyl-CoA + Decanoyl-CoA  (cytosol)
   Genes: bin28.fa_assembly.RAST.CDS.1043 and bin28.fa_assembly.RAST.CDS.469

6. Lauroyl-CoA:acetyl-CoA C-acyltransferase, EC 2.3.1.16
   CoA + 3-Oxotetradecanoyl-CoA => Acetyl-CoA + Lauroyl-CoA  (cytosol)
   Genes: bin28.fa_assembly.RAST.CDS.1043 and bin28.fa_assembly.RAST.CDS.469

7. (S)-3-Hydroxyhexadecanoyl-CoA hydro-lyase, EC 4.2.1.17, 4.2.1.74
   H2O + (2E)-Hexadecenoyl-CoA => (S)-3-Hydroxyhexadecanoyl-CoA  (cytosol)

8. (S)-3-Hydroxyhexadecanoyl-CoA:NAD+ oxidoreductase, EC 1.1.1.35, 1.1.1.211
   (S)-3-Hydroxyhexadecanoyl-CoA + NAD => NADH + H+ + 3-Oxopalmitoyl-CoA  (cytosol)

9. myristoyl-CoA:acetylCoA C-myristoyltransferase, EC 2.3.1.155, 2.3.1.16
   CoA + 3-Oxopalmitoyl-CoA => Acetyl-CoA + Myristoyl-CoA  (cytosol)
   Genes: bin28.fa_assembly.RAST.CDS.1043 and bin28.fa_assembly.RAST.CDS.469

Subsystem: Fatty acid elongation